# Metabolic pathways - Zootoca vivipara (common lizard) (part 8 of 13)
KEGG pathway zvi01100
Organism: Zootoca vivipara (common lizard) (Eukaryotes > Animals > Reptiles > Squamata)
Projected from a reference pathway through KEGG orthologs, so not all of it need apply to this organism.

Further reactions
- (S)-Methylmalonate semialdehyde <=> Propanoyl-CoA. (S)-Methylmalonate semialdehyde + CoA + NAD+ <=> Propanoyl-CoA + CO2 + NADH + H+ (R00935, EC 1.2.1.27). Catalysed by malonate-semialdehyde dehydrogenase (acetylating) / methylmalonate-semialdehyde dehydrogenase: ALDH6A1.
- (S)-Methylmalonate semialdehyde <=> Methylmalonate. (S)-Methylmalonate semialdehyde + NAD+ + H2O <=> Methylmalonate + NADH + H+ (R03869, EC 1.2.1.3). Catalysed by aldehyde dehydrogenase (NAD+): ALDH2, ALDH16A1, ALDH3A2; aldehyde dehydrogenase family 9 member A1: ALDH9A1; aldehyde dehydrogenase family 7 member A1: ALDH7A1.
- (S)-Methylmalonate semialdehyde <=> Methylmalonate. Methylmalonate + Hydrogen peroxide <=> (S)-Methylmalonate semialdehyde + Oxygen + H2O (R03871, EC 1.2.3.1). Catalysed by aldehyde oxidase: LOC118095602, LOC118095633.
- (S)-Methylmalonate semialdehyde <=> L-3-Aminoisobutanoate. L-3-Aminoisobutanoate + 2-Oxoglutarate <=> (S)-Methylmalonate semialdehyde + L-Glutamate (R04188, EC 2.6.1.22). Catalysed by 4-aminobutyrate aminotransferase / (S)-3-amino-2-methylpropionate transaminase: ABAT.
- 2-Methylpropanoyl-CoA <=> [Dihydrolipoyllysine-residue (2-methylpropanoyl)transferase] S-(2-methylpropanoyl)dihydrolipoyllysine. 2-Methylpropanoyl-CoA + Enzyme N6-(dihydrolipoyl)lysine <=> CoA + [Dihydrolipoyllysine-residue (2-methylpropanoyl)transferase] S-(2-methylpropanoyl)dihydrolipoyllysine (R02662, EC 2.3.1.168). Catalysed by 2-oxoisovalerate dehydrogenase E2 component (dihydrolipoyl transacylase): DBT.
- (9Z,12Z,15Z)-Octadecatrienoic acid <=> Phosphatidylcholine. Phosphatidylcholine + H2O <=> 1-Acyl-sn-glycero-3-phosphocholine + (9Z,12Z,15Z)-Octadecatrienoic acid (R07859, EC 3.1.1.4). Catalysed by secretory phospholipase A2: PLA2G3 (118076080), PLA2G1B (118076109), LOC118076366 (118076366), PLA2G12A (118084124), LOC118085264 (118085264), LOC118086305 (118086305), 118086806, LOC118086807 (118086807), LOC118087393 (118087393), LOC118087869 (118087869), PLA2G10 (118092865), PLA2G12B (118096347), PROCA1 (118097059); phospholipase B1, membrane-associated: 118082692, PLB1 (118083254); cytosolic phospholipase A2: 118075436, 118083493, 118083547, 118083562, 118083572, 118083582, 118083588, 118083601, PLA2G4F (118083607), 118087182, 118087251, PLA2G4A (118088567), 118094147, 118094148, 118094149; HRAS-like suppressor 3: 118075661, 118091976.
- Phosphatidylcholine <=> Phosphatidate. Phosphatidylcholine + H2O <=> Phosphatidate + Choline (R01310, EC 3.1.4.4). Catalysed by phospholipase D1/2: PLD1 (118094092), PLD2 (118094994); phospholipase D3/4: LOC118076301 (118076301), 118078925, PLD3 (118087136), PLD4 (118097948).
- Phosphatidylcholine <=> Phosphatidylserine. Phosphatidylcholine + L-Serine <=> Phosphatidylserine + Choline (R07377). Catalysed by phosphatidylserine synthase 1: PTDSS1 (118089808).
- (9Z,12Z,15Z)-Octadecatrienoic acid <=> Phosphatidylcholine. Phosphatidylcholine + H2O <=> 2-Acyl-sn-glycero-3-phosphocholine + (9Z,12Z,15Z)-Octadecatrienoic acid (R07860, EC 3.1.1.32). Catalysed by HRAS-like suppressor 3: 118075661, 118091976.
- Phenylpyruvate <=> 2-Hydroxyphenylacetate. Phenylpyruvate + Oxygen <=> 2-Hydroxyphenylacetate + CO2 (R01372, EC 1.13.11.27). Catalysed by 4-hydroxyphenylpyruvate dioxygenase: HPD.
- Phenylpyruvate <=> 2-Hydroxy-3-phenylpropenoate (R01378, EC 5.3.2.1). Catalysed by phenylpyruvate tautomerase: MIF (118075925).
- L-Phenylalanine <=> Phenylpyruvate. L-Phenylalanine + H2O + Oxygen <=> Phenylpyruvate + Ammonia + Hydrogen peroxide (R00689, EC 1.4.3.2). Catalysed by L-amino-acid oxidase: 118080102, 118080932, 118080933.
- Phenylacetic acid <=> Phenylacetaldehyde. Phenylacetaldehyde + NAD+ + H2O <=> Phenylacetic acid + NADH + H+ (R02536, EC 1.2.1.5). Catalysed by aldehyde dehydrogenase (NAD(P)+): ALDH3B1.
- Phenylacetic acid <=> Phenylacetaldehyde. Phenylacetaldehyde + NADP+ + H2O <=> Phenylacetic acid + NADPH + H+ (R02537, EC 1.2.1.5). Catalysed by aldehyde dehydrogenase (NAD(P)+): ALDH3B1.
- 3-Fumarylpyruvate <=> Fumarate + Pyruvate. 3-Fumarylpyruvate + H2O <=> Fumarate + Pyruvate (R01085, EC 3.7.1.5). Catalysed by acylpyruvate hydrolase: FAHD1 (118093307).
- Gentisate aldehyde <=> 2,5-Dihydroxybenzoate. 2,5-Dihydroxybenzoate + Hydrogen peroxide <=> Gentisate aldehyde + Oxygen + H2O (R02657, EC 1.2.3.1). Catalysed by aldehyde oxidase: LOC118095602, LOC118095633.
- L-Phenylalanine <=> Phenethylamine. L-Phenylalanine <=> Phenethylamine + CO2 (R00699, EC 4.1.1.28). Catalysed by aromatic-L-amino-acid/L-tryptophan decarboxylase: DDC.
- L-Phenylalanine <=> L-Tyrosine. Tetrahydrobiopterin + L-Phenylalanine + Oxygen <=> Dihydrobiopterin + L-Tyrosine + H2O (R01795, EC 1.14.16.1). Catalysed by phenylalanine-4-hydroxylase: PAH (118091233).
- L-Tyrosine + 3,4-Dihydroxy-L-phenylalanine <=> Dopaquinone. 3,4-Dihydroxy-L-phenylalanine + L-Tyrosine + Oxygen <=> Dopaquinone + 3,4-Dihydroxy-L-phenylalanine + H2O (R02078, EC 1.14.18.1). Catalysed by tyrosinase: TYR.
- 3-(4-Hydroxyphenyl)pyruvate <=> 2-Hydroxy-3-(4-hydroxyphenyl)propenoate (R03342, EC 5.3.2.1). Catalysed by phenylpyruvate tautomerase: MIF.
- 4-Hydroxyphenylacetaldehyde <=> 4-Hydroxyphenylacetate. 4-Hydroxyphenylacetaldehyde + NAD+ + H2O <=> 4-Hydroxyphenylacetate + NADH + H+ (R02695, EC 1.2.1.5). Catalysed by aldehyde dehydrogenase (NAD(P)+): ALDH3B1.
- 4-Hydroxyphenylacetaldehyde <=> 4-Hydroxyphenylacetate. 4-Hydroxyphenylacetaldehyde + NADP+ + H2O <=> 4-Hydroxyphenylacetate + NADPH + H+ (R02697, EC 1.2.1.5). Catalysed by aldehyde dehydrogenase (NAD(P)+): ALDH3B1.
- Mandelonitrile <=> Prunasin. Prunasin + H2O <=> Mandelonitrile + D-Glucose (R02558, EC 3.2.1.21). Catalysed by beta-glucosidase: 118087022; beta-glucosidase: LCTL (118083567).
- Prunasin <=> Amygdalin. Prunasin + D-Glucose <=> Amygdalin + H2O (R02985, EC 3.2.1.21). Catalysed by beta-glucosidase: 118087022; beta-glucosidase: LCTL.
- Quercetin <=> Isoquercitrin. Isoquercitrin + H2O <=> Quercetin + beta-D-Glucose (R13065, EC 3.2.1.21). Catalysed by beta-glucosidase: 118087022; beta-glucosidase: LCTL.
- 4-Coumaryl alcohol <=> p-Hydroxyphenyl lignin (R04007, EC 1.11.1.7). Catalysed by peroxiredoxin 6: PRDX6 (118088417).
- Coniferyl alcohol <=> Guaiacyl lignin (R02596, EC 1.11.1.7). Catalysed by peroxiredoxin 6: PRDX6.
- Sinapyl alcohol <=> Syringyl lignin (R03919, EC 1.11.1.7). Catalysed by peroxiredoxin 6: PRDX6.
- Citrate <=> beta-Citryl-L-glutamate. ATP + Citrate + L-Glutamate <=> ADP + Orthophosphate + beta-Citryl-L-glutamate (R10677, EC 6.3.1.17). Catalysed by beta-citrylglutamate/N-acetylaspartylglutamate synthase: RIMKLB (118097943).
- 3-Phospho-D-glyceroyl phosphate <=> 2,3-Bisphospho-D-glycerate (R01662, EC 5.4.2.4). Catalysed by bisphosphoglycerate/phosphoglycerate mutase: BPGM.
- 2,3-Bisphospho-D-glycerate <=> 3-Phospho-D-glycerate. 2,3-Bisphospho-D-glycerate + Protein histidine <=> 3-Phospho-D-glycerate + Protein N(tau)-phospho-L-histidine (R01516, EC 5.4.2.11). Catalysed by bisphosphoglycerate/phosphoglycerate mutase: BPGM.
- 2,3-Bisphospho-D-glycerate <=> 2-Phospho-D-glycerate. 2,3-Bisphospho-D-glycerate + H2O <=> 2-Phospho-D-glycerate + Orthophosphate (R09532, EC 3.1.3.80). Catalysed by multiple inositol-polyphosphate phosphatase / 2,3-bisphosphoglycerate 3-phosphatase: MINPP1 (118096383).
- D-Ribulose 5-phosphate <=> D-Ribulose. ATP + D-Ribulose <=> ADP + D-Ribulose 5-phosphate (R01526, EC 2.7.1.47). Catalysed by D-ribulokinase: FGGY (118089513).
- GTP <=> GMP. GTP + H2O <=> GMP + Diphosphate (R00426, EC 3.6.1.9). Catalysed by ectonucleotide pyrophosphatase/phosphodiesterase family member 1/3: ENPP1, ENPP3.
- GMP <=> GDP. GDP + H2O <=> GMP + Orthophosphate (R00328, EC 3.6.1.5, 3.6.1.6). Catalysed by apyrase: ENTPD8, ENTPD3, ENTPD1; ectonucleoside triphosphate diphosphohydrolase 5/6: ENTPD5 (118082003), ENTPD6 (118083042); soluble calcium-activated nucleotidase 1: CANT1 (118079715); ectonucleoside triphosphate diphosphohydrolase 4: ENTPD4 (118097012).
- GDP <=> GTP. GTP + H2O <=> GDP + Orthophosphate (R00335, EC 3.6.1.5). Catalysed by apyrase: ENTPD8, ENTPD3, ENTPD1.
- Guanosine 3'-diphosphate 5'-triphosphate <=> Guanosine 3',5'-bis(diphosphate). Guanosine 3'-diphosphate 5'-triphosphate + H2O <=> Guanosine 3',5'-bis(diphosphate) + Orthophosphate (R03409, EC 3.6.1.11). Catalysed by exopolyphosphatase: PRUNE1 (118076339).
- Guanosine 3',5'-bis(diphosphate) <=> GDP. Guanosine 3',5'-bis(diphosphate) + H2O <=> GDP + Diphosphate (R00336, EC 3.1.7.2). Catalysed by guanosine-3',5'-bis(diphosphate) 3'-pyrophosphohydrolase: HDDC3 (118092446).
- GDP <=> GTP. GTP + Pyruvate <=> GDP + Phosphoenolpyruvate (R00430, EC 2.7.1.40). Catalysed by pyruvate kinase: PKM; pyruvate kinase isozymes R/L: PKLR.
- GTP <=> 3',5'-Cyclic GMP. GTP <=> 3',5'-Cyclic GMP + Diphosphate (R00434, EC 4.6.1.1, 4.6.1.2). Catalysed by adenylate cyclase 1: ADCY1 (118077681); adenylate cyclase 2: ADCY2 (118077623); adenylate cyclase 3: ADCY3 (118082958); adenylate cyclase 4: ADCY4 (118078718); adenylate cyclase 5: ADCY5 (118091724); adenylate cyclase 6: ADCY6 (118077506); adenylate cyclase 7: ADCY7 (118085993); adenylate cyclase 8: ADCY8 (118089989); adenylate cyclase 9: ADCY9 (118092905); adenylate cyclase 10: ADCY10 (118089150); guanylate cyclase soluble subunit alpha: GUCY1A1 (118083656), GUCY1A2 (118084668); guanylate cyclase soluble subunit beta: 118082448, GUCY1B1 (118083649), 118093921; heat-stable enterotoxin receptor: GUCY2C (118090801); guanylate cyclase 2D/E: GUCY2D (118095007); guanylate cyclase 2F: 118085093; atrial natriuretic peptide receptor 1: NPR1 (118075827); atrial natriuretic peptide receptor 2: 118075244, NPR2 (118077145); guanylate cyclase 2G: LOC118093896 (118093896).
- 3',5'-Cyclic GMP <=> GMP. 3',5'-Cyclic GMP + H2O <=> GMP (R01234, EC 3.1.4.17, 3.1.4.35). Catalysed by cGMP-inhibited 3',5'-cyclic phosphodiesterase B: PDE3B (118091121); dual 3',5'-cyclic-AMP and -GMP phosphodiesterase 11: PDE11A (118083631); calcium/calmodulin-dependent 3',5'-cyclic nucleotide phosphodiesterase: PDE1B (118077636), 118082597, PDE1C (118091732), PDE1A (118093850); rod cGMP-specific 3',5'-cyclic phosphodiesterase subunit beta: PDE6B (118075285); cone cGMP-specific 3',5'-cyclic phosphodiesterase subunit alpha': PDE6C (118096260); retinal rod rhodopsin-sensitive cGMP 3',5'-cyclic phosphodiesterase subunit delta: PDE6D (118093766); retinal cone rhodopsin-sensitive cGMP 3',5'-cyclic phosphodiesterase subunit gamma: PDE6H (118090731); high affinity cGMP-specific 3',5'-cyclic phosphodiesterase 9: PDE9A (118085308); cGMP-specific 3',5'-cyclic phosphodiesterase: PDE5A (118083320); cGMP-dependent 3',5'-cyclic phosphodiesterase: PDE2A (118085078); cAMP and cAMP-inhibited cGMP 3',5'-cyclic phosphodiesterase 10: PDE10A (118081944); cGMP-inhibited 3',5'-cyclic phosphodiesterase A: PDE3A (118090831).
- Guanine <=> GMP. GMP + Diphosphate <=> Guanine + 5-Phospho-alpha-D-ribose 1-diphosphate (R01229, EC 2.4.2.8). Catalysed by hypoxanthine phosphoribosyltransferase: HPRT1 (118078935), 118079483.
- Xanthine <=> Xanthosine 5'-phosphate. Xanthosine 5'-phosphate + Diphosphate <=> Xanthine + 5-Phospho-alpha-D-ribose 1-diphosphate (R02142, EC 2.4.2.8). Catalysed by hypoxanthine phosphoribosyltransferase: HPRT1, 118079483.
- Xanthosine 5'-phosphate <=> Xanthosine. Xanthosine 5'-phosphate + H2O <=> Xanthosine + Orthophosphate (R02719, EC 3.1.3.5). Catalysed by 5'-nucleotidase: NT5C, NT5C1B, LOC118086598, NT5C1A, LOC118088225, NT5M, NT5C2; 5'-nucleotidase: NT5E.
- Xanthosine <=> Xanthine. Xanthosine + Orthophosphate <=> Xanthine + alpha-D-Ribose 1-phosphate (R02297, EC 2.4.2.1). Catalysed by purine-nucleoside phosphorylase: 118089541, PNP.
- 1,7-Dimethylxanthine <=> 5-Acetylamino-6-formylamino-3-methyluracil (R07940, EC 2.3.1.5). Catalysed by arylamine N-acetyltransferase: 118086513, 118086514.
- 1,7-Dimethylxanthine <=> 1,7-Dimethyluric acid. 1,7-Dimethylxanthine + Oxygen + H2O <=> 1,7-Dimethyluric acid + Hydrogen peroxide (R07977, EC 1.17.3.2). Catalysed by xanthine dehydrogenase/oxidase: XDH.
- dGTP <=> dGMP. dGTP + H2O <=> dGMP + Diphosphate (R01855, EC 3.6.1.-). Catalysed by XTP/dITP diphosphohydrolase: ITPA (118089219).
- Deoxyguanosine <=> dGMP. ATP + Deoxyguanosine <=> ADP + dGMP (R01967, EC 2.7.1.113). Catalysed by deoxycitidine/deoxyadenosine/deoxyguanosine kinase: DCK (118079063), 118080404; deoxyguanosine kinase: DGUOK (118087969).
- Deoxyguanosine <=> dGMP. dGMP + H2O <=> Deoxyguanosine + Orthophosphate (R01968, EC 3.1.3.5, 3.1.3.89). Catalysed by 5'-nucleotidase: NT5C, NT5C1B, LOC118086598, NT5C1A, LOC118088225, NT5M, NT5C2; 5'-deoxynucleotidase: HDDC2 (118082188); 5'-nucleotidase: NT5E.
- Deoxyguanosine <=> Guanine. Deoxyguanosine + Orthophosphate <=> Guanine + 2-Deoxy-D-ribose 1-phosphate (R01969, EC 2.4.2.1). Catalysed by purine-nucleoside phosphorylase: 118089541, PNP.
- Dihydrofolate <=> Folate. Dihydrofolate + NAD+ <=> Folate + NADH + H+ (R02235, EC 1.5.1.3). Catalysed by dihydrofolate reductase: DHFR.
- Folate <=> Tetrahydrofolate. Tetrahydrofolate + 2 NAD+ <=> Folate + 2 NADH + 2 H+ (R00937, EC 1.5.1.3). Catalysed by dihydrofolate reductase: DHFR.
- Tetrahydrofolate <=> 10-Formyltetrahydrofolate. 10-Formyltetrahydrofolate + NADP+ + H2O <=> Tetrahydrofolate + CO2 + NADPH + H+ (R00941, EC 1.5.1.6). Catalysed by formyltetrahydrofolate dehydrogenase: ALDH1L2 (118091289).
- 5,10-Methylenetetrahydrofolate <=> 5-Methyltetrahydrofolate. 5-Methyltetrahydrofolate + NADP+ <=> 5,10-Methylenetetrahydrofolate + NADPH + H+ (R01224, EC 1.5.1.53). Catalysed by methylenetetrahydrofolate reductase (NADPH): MTHFR (118087419).
- Tetrahydrofolate <=> Folinic acid. Folinic acid + L-Glutamate <=> Tetrahydrofolate + N-Formyl-L-glutamate (R03189, EC 2.1.2.5). Catalysed by glutamate formiminotransferase / formiminotetrahydrofolate cyclodeaminase: FTCD.
- Folinic acid <=> 5,10-Methenyltetrahydrofolate. ATP + Folinic acid + H+ <=> ADP + Orthophosphate + 5,10-Methenyltetrahydrofolate (R02301, EC 6.3.3.2). Catalysed by 5-formyltetrahydrofolate cyclo-ligase: MTHFS (118092871).
- 5,10-Methenyltetrahydrofolate <=> 5-Formiminotetrahydrofolate. 5-Formiminotetrahydrofolate + H+ <=> 5,10-Methenyltetrahydrofolate + Ammonia (R02302, EC 4.3.1.4). Catalysed by glutamate formiminotransferase / formiminotetrahydrofolate cyclodeaminase: FTCD.
- Tetrahydrofolate <=> 10-Formyltetrahydrofolate. L-Methionyl-tRNA + 10-Formyltetrahydrofolate <=> Tetrahydrofolate + N-Formylmethionyl-tRNA (R03940, EC 2.1.2.9). Catalysed by methionyl-tRNA formyltransferase: MTFMT (118092678).
- Tetrahydrofolate <=> 5,10-Methenyltetrahydrofolate. 5'-Phosphoribosylglycinamide + 5,10-Methenyltetrahydrofolate + H2O <=> 5'-Phosphoribosyl-N-formylglycinamide + Tetrahydrofolate (R04326, EC 2.1.2.2). Catalysed by phosphoribosylamine--glycine ligase / phosphoribosylglycinamide formyltransferase / phosphoribosylformylglycinamidine cyclo-ligase: GART, 118085722.
- Folate <=> Tetrahydrofolate. Tetrahydrofolate + 2 NADP+ <=> Folate + 2 NADPH + 2 H+ (R00940, EC 1.5.1.3). Catalysed by dihydrofolate reductase: DHFR.
- Dihydrofolate <=> Folate. Dihydrofolate + NADP+ <=> Folate + NADPH + H+ (R02236, EC 1.5.1.3). Catalysed by dihydrofolate reductase: DHFR.
- L-Methionine <=> 4-Methylthio-2-oxobutanoic acid. L-Methionine + H2O + Oxygen <=> 4-Methylthio-2-oxobutanoic acid + Ammonia + Hydrogen peroxide (R00648, EC 1.4.3.2). Catalysed by L-amino-acid oxidase: 118080102, 118080932, 118080933.
- Methanethiol <=> Hydrogen sulfide. Methanethiol + Oxygen + H2O <=> Hydrogen sulfide + Formaldehyde + Hydrogen peroxide (R01851, EC 1.8.3.4). Catalysed by methanethiol oxidase: 118076033, 118076253, 118078152.
- Thiosulfate <=> Sulfite. Thiosulfate + Cyanide ion <=> Sulfite + Thiocyanate (R01931, EC 2.8.1.1). Catalysed by thiosulfate/3-mercaptopyruvate sulfurtransferase: MPST, TST.
- ADP <=> AMP. ADP + H2O <=> AMP + Orthophosphate (R00122, EC 3.6.1.5). Catalysed by apyrase: ENTPD8, ENTPD3, ENTPD1.
- AMP <=> Adenosine. ATP + Adenosine <=> ADP + AMP (R00185, EC 2.7.1.20). Catalysed by adenosine kinase: ADK (118096637).
- Adenosine <=> Adenine. Adenosine + Orthophosphate <=> Adenine + alpha-D-Ribose 1-phosphate (R01561, EC 2.4.2.1). Catalysed by purine-nucleoside phosphorylase: 118089541, PNP; purine-nucleoside/S-methyl-5'-thioadenosine phosphorylase / adenosine deaminase: LACC1.
- AMP <=> Adenine. AMP + Diphosphate <=> Adenine + 5-Phospho-alpha-D-ribose 1-diphosphate (R00190, EC 2.4.2.7). Catalysed by adenine phosphoribosyltransferase: APRT (118086416).
- P1,P4-Bis(5'-adenosyl)tetraphosphate <=> ATP. P1,P4-Bis(5'-adenosyl)tetraphosphate + H2O <=> ATP + AMP (R00184, EC 3.6.1.17). Catalysed by bis(5'-nucleosidyl)-tetraphosphatase: NUDT2 (118077353).
- ATP <=> AMP. ATP + H2O <=> AMP + Diphosphate (R00087, EC 3.6.1.9). Catalysed by ectonucleotide pyrophosphatase/phosphodiesterase family member 1/3: ENPP1, ENPP3.
- ATP <=> 3',5'-Cyclic AMP. ATP <=> 3',5'-Cyclic AMP + Diphosphate (R00089, EC 4.6.1.1). Catalysed by adenylate cyclase 1: ADCY1; adenylate cyclase 2: ADCY2; adenylate cyclase 3: ADCY3; adenylate cyclase 4: ADCY4; adenylate cyclase 5: ADCY5; adenylate cyclase 6: ADCY6; adenylate cyclase 7: ADCY7; adenylate cyclase 8: ADCY8; adenylate cyclase 9: ADCY9; adenylate cyclase 10: ADCY10.
- 3',5'-Cyclic AMP <=> AMP. 3',5'-Cyclic AMP + H2O <=> AMP (R00191, EC 3.1.4.17, 3.1.4.53). Catalysed by cAMP-specific phosphodiesterase 4: PDE4D (118077278), PDE4C (118087071), PDE4B (118088381), PDE4A (118097911); cGMP-inhibited 3',5'-cyclic phosphodiesterase B: PDE3B; dual 3',5'-cyclic-AMP and -GMP phosphodiesterase 11: PDE11A; calcium/calmodulin-dependent 3',5'-cyclic nucleotide phosphodiesterase: PDE1B, 118082597, PDE1C, PDE1A; cGMP-dependent 3',5'-cyclic phosphodiesterase: PDE2A; high affinity cAMP-specific 3',5'-cyclic phosphodiesterase 7: PDE7B (118082077), PDE7A (118089984); high affinity cAMP-specific and IBMX-insensitive 3',5'-cyclic phosphodiesterase 8: PDE8B (118076798), PDE8A (118093273); cAMP and cAMP-inhibited cGMP 3',5'-cyclic phosphodiesterase 10: PDE10A; cGMP-inhibited 3',5'-cyclic phosphodiesterase A: PDE3A.
- dATP <=> dADP. dATP + Pyruvate <=> dADP + Phosphoenolpyruvate (R01138, EC 2.7.1.40). Catalysed by pyruvate kinase: PKM; pyruvate kinase isozymes R/L: PKLR.
- dADP <=> dAMP. ATP + dAMP <=> ADP + dADP (R01547, EC 2.7.4.3). Catalysed by adenylate kinase: 118075336, AK1, AK8, AK7, AK2, AK5, AK4, 118091548; adenylate kinase: AK6; adenylate/nucleoside-diphosphate kinase: AK9.
- dAMP <=> Deoxyadenosine. dAMP + H2O <=> Deoxyadenosine + Orthophosphate (R02088, EC 3.1.3.5, 3.1.3.89). Catalysed by 5'-nucleotidase: NT5C, NT5C1B, LOC118086598, NT5C1A, LOC118088225, NT5M, NT5C2; 5'-deoxynucleotidase: HDDC2; 5'-nucleotidase: NT5E.
- Deoxyadenosine <=> Deoxyinosine. Deoxyadenosine + H2O <=> Deoxyinosine + Ammonia (R02556, EC 3.5.4.4). Catalysed by adenosine deaminase: ADA; adenosine deaminase CECR1: ADA2.
- Deoxyadenosine <=> Adenine. Deoxyadenosine + Orthophosphate <=> Adenine + 2-Deoxy-D-ribose 1-phosphate (R02557, EC 2.4.2.1). Catalysed by purine-nucleoside phosphorylase: 118089541, PNP.
- dAMP <=> Deoxyadenosine. ATP + Deoxyadenosine <=> ADP + dAMP (R02089, EC 2.7.1.76). Catalysed by deoxycitidine/deoxyadenosine/deoxyguanosine kinase: DCK, 118080404.
- Sulfite <=> Sulfate. Sulfite + Oxygen + H2O <=> Sulfate + Hydrogen peroxide (R00533, EC 1.8.3.1). Catalysed by sulfite oxidase: SUOX (118079611).
- Hydrogen sulfide <=> S-Sulfanylglutathione. Hydrogen sulfide + Glutathione + Quinone <=> S-Sulfanylglutathione + Hydroquinone (R11929, EC 1.8.5.8). Catalysed by eukaryotic sulfide quinone oxidoreductase: SQOR (118092667).
- S-Sulfanylglutathione <=> Sulfite. S-Sulfanylglutathione + Oxygen + H2O <=> Glutathione + Sulfite (R08678, EC 1.13.11.18). Catalysed by sulfur dioxygenase: ETHE1 (118086471).
- Cob(I)yrinate a,c diamide <=> Adenosyl cobyrinate a,c diamide. Cob(I)yrinate a,c diamide + ATP <=> Adenosyl cobyrinate a,c diamide + Triphosphate (R05220, EC 2.5.1.17). Catalysed by cob(I)alamin adenosyltransferase: MMAB.
- 1-(5'-Phosphoribosyl)-5-amino-4-imidazolecarboxamide <=> 5-Amino-4-imidazolecarboxyamide. 1-(5'-Phosphoribosyl)-5-amino-4-imidazolecarboxamide + Diphosphate <=> 5-Amino-4-imidazolecarboxyamide + 5-Phospho-alpha-D-ribose 1-diphosphate (R04378, EC 2.4.2.7). Catalysed by adenine phosphoribosyltransferase: APRT.
- Hypoxanthine <=> Deoxyinosine. Deoxyinosine + Orthophosphate <=> Hypoxanthine + 2-Deoxy-D-ribose 1-phosphate (R02748, EC 2.4.2.1). Catalysed by purine-nucleoside phosphorylase: 118089541, PNP.
- IMP <=> Hypoxanthine. IMP + Diphosphate <=> Hypoxanthine + 5-Phospho-alpha-D-ribose 1-diphosphate (R01132, EC 2.4.2.8). Catalysed by hypoxanthine phosphoribosyltransferase: HPRT1, 118079483.
- IMP <=> GMP. IMP + Ammonia + NADP+ <=> GMP + NADPH + H+ (R01134, EC 1.7.1.7). Catalysed by GMP reductase: GMPR (118089805), GMPR2 (118095046).
- Dimethylallyl diphosphate <=> tRNA containing 6-isopentenyladenosine. Dimethylallyl diphosphate + tRNA adenine <=> Diphosphate + tRNA containing 6-isopentenyladenosine (R01122, EC 2.5.1.75). Catalysed by tRNA dimethylallyltransferase: TRIT1 (118087341).
- 3-Methyl-2-oxobutanoic acid <=> [Dihydrolipoyllysine-residue (2-methylpropanoyl)transferase] S-(2-methylpropanoyl)dihydrolipoyllysine. 3-Methyl-2-oxobutanoic acid + Enzyme N6-(lipoyl)lysine <=> [Dihydrolipoyllysine-residue (2-methylpropanoyl)transferase] S-(2-methylpropanoyl)dihydrolipoyllysine + CO2 (R01701, EC 1.2.4.4). Catalysed by 2-oxoisovalerate dehydrogenase E1 component subunit alpha: BCKDHA; 2-oxoisovalerate dehydrogenase E1 component subunit beta: BCKDHB.
- 2-Oxobutanoate <=> 2-(alpha-Hydroxypropyl)thiamine diphosphate. 2-Oxobutanoate + Thiamin diphosphate <=> 2-(alpha-Hydroxypropyl)thiamine diphosphate + CO2 (R10996, EC 1.2.4.4). Catalysed by 2-oxoisovalerate dehydrogenase E1 component subunit alpha: BCKDHA; 2-oxoisovalerate dehydrogenase E1 component subunit beta: BCKDHB.
- 2-(alpha-Hydroxypropyl)thiamine diphosphate <=> Enzyme N6-(S-propyldihydrolipoyl)lysine. 2-(alpha-Hydroxypropyl)thiamine diphosphate + Enzyme N6-(lipoyl)lysine <=> Enzyme N6-(S-propyldihydrolipoyl)lysine + Thiamin diphosphate (R10997, EC 1.2.4.4). Catalysed by 2-oxoisovalerate dehydrogenase E1 component subunit alpha: BCKDHA; 2-oxoisovalerate dehydrogenase E1 component subunit beta: BCKDHB.
- (S)-3-Methyl-2-oxopentanoic acid <=> [Dihydrolipoyllysine-residue (2-methylpropanoyl)transferase] S-(2-methylbutanoyl)dihydrolipoyllysine. (S)-3-Methyl-2-oxopentanoic acid + Enzyme N6-(lipoyl)lysine <=> [Dihydrolipoyllysine-residue (2-methylpropanoyl)transferase] S-(2-methylbutanoyl)dihydrolipoyllysine + CO2 (R04225, EC 1.2.4.4). Catalysed by 2-oxoisovalerate dehydrogenase E1 component subunit alpha: BCKDHA; 2-oxoisovalerate dehydrogenase E1 component subunit beta: BCKDHB.
- (S)-2-Methylbutanoyl-CoA <=> [Dihydrolipoyllysine-residue (2-methylpropanoyl)transferase] S-(2-methylbutanoyl)dihydrolipoyllysine. (S)-2-Methylbutanoyl-CoA + Enzyme N6-(dihydrolipoyl)lysine <=> CoA + [Dihydrolipoyllysine-residue (2-methylpropanoyl)transferase] S-(2-methylbutanoyl)dihydrolipoyllysine (R03174, EC 2.3.1.168). Catalysed by 2-oxoisovalerate dehydrogenase E2 component (dihydrolipoyl transacylase): DBT.
- D-Fructose <=> D-Fructose 6-phosphate. ATP + D-Fructose <=> ADP + D-Fructose 6-phosphate (R00760, EC 2.7.1.1). Catalysed by hexokinase: HK3, HK2, HK1, 118096387.
- D-Fructose <=> D-Fructose 1-phosphate. ATP + D-Fructose <=> ADP + D-Fructose 1-phosphate (R00866, EC 2.7.1.3). Catalysed by ketohexokinase: KHK (118082918).
- D-Fructose 1-phosphate <=> Glycerone phosphate. D-Fructose 1-phosphate <=> Glycerone phosphate + D-Glyceraldehyde (R02568, EC 4.1.2.13). Catalysed by fructose-bisphosphate aldolase, class I: ALDOA, ALDOC, ALDOB.
- alpha-D-Glucose <=> beta-D-Glucose (R01602, EC 5.1.3.3). Catalysed by aldose 1-epimerase: GALM.
- beta-D-Glucose <=> beta-D-Glucose 6-phosphate. ATP + beta-D-Glucose <=> ADP + beta-D-Glucose 6-phosphate (R01600, EC 2.7.1.1, 2.7.1.2). Catalysed by hexokinase: HK3, HK2, HK1, 118096387; glucokinase: GCK.
- beta-D-Glucose <=> beta-D-Glucose 6-phosphate. beta-D-Glucose + ADP <=> beta-D-Glucose 6-phosphate + AMP (R09086, EC 2.7.1.147). Catalysed by ADP-dependent glucokinase: ADPGK.
- alpha-D-Glucose <=> Dextrin. Dextrin + H2O <=> D-Glucose + Dextrin (R01791, EC 3.2.1.3). Catalysed by maltase-glucoamylase: SI (118093410).
- alpha-D-Glucose 6-phosphate <=> alpha-D-Glucose. alpha-D-Glucose 6-phosphate + H2O <=> alpha-D-Glucose + Orthophosphate (R01788, EC 3.1.3.9). Catalysed by glucose-6-phosphatase: 118077722, G6PC2 (118093663), 118094355, G6PC3 (118095272), 118095389.
- (Man)1 (Ser/Thr)1 <=> (GlcNAc)1 (Man)1 (Ser/Thr)1. UDP-N-acetyl-D-glucosamine + G13027 <=> UDP + G13026 (R07619, EC 2.4.1.-). Catalysed by beta-1,2-N-acetylglucosaminyltransferase: POMGNT1 (118088665).
- (GlcNAc)1 (Man)1 (Ser/Thr)1 <=> (GlcNAc)2 (Man)1 (Ser/Thr)1. UDP-N-acetyl-D-glucosamine + G13026 <=> UDP + G13028 (R07621, EC 2.4.1.-). Catalysed by mannosyl alpha-1,6-glycoprotein beta-1,6-N-acetyl-glucosaminyltransferase, isozyme B: MGAT5B.
- CTP <=> CMP. CTP + H2O <=> CMP + Diphosphate (R00515, EC 3.6.1.9, 3.6.1.-). Catalysed by ectonucleotide pyrophosphatase/phosphodiesterase family member 1/3: ENPP1, ENPP3; putative bifunctional nucleoside triphosphate pyrophosphatase / methyltransferase: ASMTL (118084910).
- CMP <=> Cytidine. CMP + H2O <=> Cytidine + Orthophosphate (R00511, EC 3.1.3.5, 3.1.3.91). Catalysed by 5'-nucleotidase: NT5C, NT5C1B, LOC118086598, NT5C1A, LOC118088225, NT5M, NT5C2; 5'-nucleotidase: NT5E; 7-methylguanosine nucleotidase: NT5C3A (118091776), NT5C3B (118094496).
- Cytidine <=> Uridine. Cytidine + H2O <=> Uridine + Ammonia (R01878, EC 3.5.4.5). Catalysed by cytidine deaminase: CDA (118087880).
- Malonate <=> Malonyl-CoA. ATP + Malonate + CoA <=> AMP + Diphosphate + Malonyl-CoA (R12300, EC 6.2.1.76, 6.2.1.-). Catalysed by malonyl-CoA/methylmalonyl-CoA synthetase: ACSF3.
- Uracil <=> Pseudouridine 5'-phosphate. Uracil + D-Ribose 5-phosphate <=> Pseudouridine 5'-phosphate + H2O (R01055, EC 4.2.1.70). Catalysed by pseudouridylate synthase / pseudouridine kinase: 118091279.
- CMP <=> Cytidine. ATP + Cytidine <=> ADP + CMP (R00513, EC 2.7.1.48). Catalysed by uridine kinase: UCK2 (118078514), LOC118082928 (118082928), UCK1 (118083791), UCKL1 (118088585).
- CMP <=> Cytidine. UTP + Cytidine <=> UDP + CMP (R00516). Catalysed by uridine kinase: UCK2, LOC118082928, UCK1, UCKL1.
- CMP <=> Cytidine. GTP + Cytidine <=> GDP + CMP (R00517, EC 2.7.1.48). Catalysed by uridine kinase: UCK2, LOC118082928, UCK1, UCKL1.
- CMP <=> Cytidine. dATP + Cytidine <=> dADP + CMP (R01548). Catalysed by uridine kinase: UCK2, LOC118082928, UCK1, UCKL1.
- CMP <=> Cytidine. dGTP + Cytidine <=> dGDP + CMP (R02091). Catalysed by uridine kinase: UCK2, LOC118082928, UCK1, UCKL1.
- CMP <=> Cytidine. dCTP + Cytidine <=> dCDP + CMP (R02371). Catalysed by uridine kinase: UCK2, LOC118082928, UCK1, UCKL1.
- CMP <=> Cytidine. dUTP + Cytidine <=> dUDP + CMP (R02372). Catalysed by uridine kinase: UCK2, LOC118082928, UCK1, UCKL1.
- CTP <=> CDP. CTP + H2O <=> CDP + Orthophosphate (R00569, EC 3.6.1.5). Catalysed by apyrase: ENTPD8, ENTPD3, ENTPD1.
- CDP <=> CMP. ATP + CMP <=> ADP + CDP (R00512, EC 2.7.4.14). Catalysed by UMP-CMP kinase: CMPK1; UMP-CMP kinase 2, mitochondrial: CMPK2.
- CDP <=> CMP. CDP + H2O <=> CMP + Orthophosphate (R00514, EC 3.6.1.5). Catalysed by apyrase: ENTPD8, ENTPD3, ENTPD1.
- dCTP <=> dCMP. dCTP + H2O <=> dCMP + Diphosphate (R01668, EC 3.6.1.12). Catalysed by dCTP diphosphatase: DCTPP1 (118094306).
- UTP <=> UDP. UTP + H2O <=> UDP + Orthophosphate (R00159, EC 3.6.1.5). Catalysed by apyrase: ENTPD8, ENTPD3, ENTPD1.
- dUDP <=> dUMP. ATP + dUMP <=> ADP + dUDP (R02098, EC 2.7.4.9). Catalysed by dTMP kinase: DTYMK.
- dUMP <=> dCMP. dCMP + H2O <=> dUMP + Ammonia (R01663, EC 3.5.4.12). Catalysed by dCMP deaminase: DCTD (118084417).
- L-Lysine + Biotin <=> Biocytin. Biocytin + H2O <=> Biotin + L-Lysine (R01077, EC 3.5.1.12). Catalysed by biotinidase: BTD (118092351).
- D-Proline <=> 1-Pyrroline-2-carboxylate. D-Proline + Oxygen <=> 1-Pyrroline-2-carboxylate + Hydrogen peroxide (R02894, EC 1.4.3.3). Catalysed by D-amino-acid oxidase: DAO.
- Cadaverine <=> 5-Aminopentanal. Cadaverine + H2O + Oxygen <=> 5-Aminopentanal + Ammonia + Hydrogen peroxide (R06740, EC 1.4.3.21). Catalysed by primary-amine oxidase: 118078384, 118078385, 118078386, 118078387, 118093547, LOC118093929 (118093929), LOC118094056 (118094056), 118094940, LOC118095239 (118095239), LOC118095304 (118095304).
- (S)-2,3,4,5-Tetrahydropyridine-2-carboxylate <=> L-Pipecolate. L-Pipecolate + Oxygen <=> (S)-2,3,4,5-Tetrahydropyridine-2-carboxylate + Hydrogen peroxide (R02204, EC 1.5.3.7). Catalysed by sarcosine oxidase / L-pipecolate oxidase: PIPOX.
- D-Serine <=> Pyruvate. D-Serine <=> Pyruvate + Ammonia (R00221, EC 4.3.1.18). Catalysed by D-serine ammonia-lyase: 118092346.
- L-Serine <=> Dehydroalanine. L-Serine <=> Dehydroalanine + H2O (R00590, EC 4.3.1.17). Catalysed by L-serine/L-threonine ammonia-lyase: 118075967, 118076200, 118076381.
- L-Serine <=> L-Cysteine. L-Serine + Hydrogen sulfide <=> L-Cysteine + H2O (R00891, EC 4.2.1.22). Catalysed by cystathionine beta-synthase: LOC118085214, LOC118085215.
- L-Serine <=> 5,10-Methylenetetrahydromethanopterin. L-Serine + 5,6,7,8-Tetrahydromethanopterin <=> 5,10-Methylenetetrahydromethanopterin + Glycine + H2O (R09099, EC 2.1.2.1). Catalysed by glycine hydroxymethyltransferase: SHMT2, SHMT1.
- Chitin <=> N-Acetyl-D-glucosamine. Chitin + H2O <=> N-Acetyl-D-glucosamine + Chitin (R01206, EC 3.2.1.14). Catalysed by chitinase: 118088437, 118088438, 118088439, 118088443, 118088444, 118088616, 118088822, 118088823, 118089228.
- N-Acetyl-D-glucosamine <=> N-Acetyl-D-mannosamine (R01207, EC 5.1.3.8). Catalysed by N-acylglucosamine 2-epimerase: RENBP (118097470).
- Chitin <=> Chitobiose. Chitin + H2O <=> Chitobiose + Chitin (R02334, EC 3.2.1.14). Catalysed by chitinase: 118088437, 118088438, 118088439, 118088443, 118088444, 118088616, 118088822, 118088823, 118089228.
- Chitobiose <=> N-Acetyl-D-glucosamine. Chitobiose + H2O <=> 2 N-Acetyl-D-glucosamine (R00022, EC 3.2.1.52). Catalysed by hexosaminidase: HEXB, HEXA.
- Uroporphyrinogen I <=> Coproporphyrinogen I. Uroporphyrinogen I <=> Coproporphyrinogen I + 4 CO2 (R04972, EC 4.1.1.37). Catalysed by uroporphyrinogen decarboxylase: UROD.
- Heme <=> Biliverdin. Heme + 3 [Reduced NADPH---hemoprotein reductase] + 3 Oxygen <=> Biliverdin + CO + Fe2+ + 3 [Oxidized NADPH---hemoprotein reductase] + 3 H2O (R00311, EC 1.14.14.18). Catalysed by heme oxygenase 1: HMOX1 (118091347); heme oxygenase 2: HMOX2 (118093247).
